A KEGG organism pathway
Organism: Synechocystis sp. IPPAS B-1465 (Prokaryotes > Bacteria > Cyanobacteriota > Synechocystis)
Projected from a reference pathway through KEGG orthologs, so not all of it need apply to this organism.

## Reactions
Daidzin => Daidzein. Daidzin + H2O <=> Daidzein + beta-D-Glucose (R13051, EC 3.2.1.21). Catalysed by beta-glucosidase: C7I86_09680.
Genistin => Genistein. Genistin + H2O <=> Genistein + beta-D-Glucose (R13052, EC 3.2.1.21). Catalysed by beta-glucosidase: C7I86_09680.
Isoquercitrin => Quercetin. Isoquercitrin + H2O <=> Quercetin + beta-D-Glucose (R13065, EC 3.2.1.21). Catalysed by beta-glucosidase: C7I86_09680.
Naringenin 7-O-beta-D-glucoside => Naringenin. Naringenin 7-O-beta-D-glucoside + H2O <=> Naringenin + beta-D-Glucose (R13081, EC 3.2.1.21). Catalysed by beta-glucosidase: C7I86_09680.

The pathway described above: Degradation of flavonoids - Synechocystis sp. IPPAS B-1465
KEGG pathway syo00946
Class: Metabolism > Biosynthesis of other secondary metabolites
